One subsystem of Lactobacillus gastricus PS3 (Tjmoutinho/Lactobacillus), a genome-scale metabolic model of Limosilactobacillus gastricus PS3: 19 reactions and 5 genes.
The model file names no subsystems; reactions are grouped by the subsystem or pathway that their identifiers have in BiGG, VMH, KEGG or MetaCyc, so a group may be only a fragment of its pathway.

1. Dodecanoyl-[acyl-carrier protein]:malonyl-CoA C-acyltransferase(decarboxylating, oxoacyl- and enoyl-reducing), EC 1.3.1.9, 2.3.1.86
   NADH + 2 H+ + (2E)-Dodecenoyl-[acp] -> NAD + Dodecanoyl-ACP  (cytosol)
   Genes: 1144300_._3_._peg_._418

2. dodecanoyl-[acyl-carrier-protein]:malonyl-[acyl-carrier-protein] C-acyltransferase (decarboxylating), EC 2.3.1.179, 2.3.1.180, 2.3.1.41
   Dodecanoyl-ACP + Malonyl-acyl-carrierprotein- -> CO2 + 3-oxotetradecanoyl-acp + ACP  (cytosol)
   Genes: 1144300_._3_._peg_._424 and 1144300_._3_._peg_._428

3. [Acyl-carrier-protein] acetyltransferase
   CoA + H+ + hexadecanoyl-acp <-> Palmitoyl-CoA + ACP  (cytosol)
   Genes: 1144300_._3_._peg_._426

4. Malonyl-CoA:[acyl-carrier-protein] S-malonyltransferase, EC 2.3.1.39, 2.3.1.85, 2.3.1.86
   H+ + Malonyl-CoA + ACP <-> CoA + Malonyl-acyl-carrierprotein-  (cytosol)
   Genes: 1144300_._3_._peg_._426

5. butyryl-[acyl-carrier protein]:malonyl-[acyl-carrier-protein] C-acyltransferase (decarboxylating), EC 2.3.1.179, 2.3.1.180, 2.3.1.41
   Butyryl-ACP + Malonyl-acyl-carrierprotein- -> CO2 + 3-Oxohexanoyl-[acp] + ACP  (cytosol)
   Genes: 1144300_._3_._peg_._424 and 1144300_._3_._peg_._428

6. acetyl-CoA:[acyl-carrier-protein] S-acetyltransferase, EC 2.3.1.179, 2.3.1.180, 2.3.1.38
   Acetyl-CoA + ACP <-> CoA + Acetyl-ACP  (cytosol)
   Genes: 1144300_._3_._peg_._424 and 1144300_._3_._peg_._428

7. Acyl-[acyl-carrier-protein]:malonyl-[acyl-carrier-protein] C-acyltransferase (decarboxylating), EC 2.3.1.179, 2.3.1.180, 2.3.1.41
   Malonyl-acyl-carrierprotein- + Acetyl-ACP -> CO2 + Acetoacetyl-ACP + ACP  (cytosol)
   Genes: 1144300_._3_._peg_._424 and 1144300_._3_._peg_._428

8. hexanoyl-[acyl-carrier protein]:malonyl-[acyl-carrier-protein] C-acyltransferase (decarboxylating), EC 2.3.1.179, 2.3.1.180, 2.3.1.41
   H+ + Hexanoyl-ACP + Malonyl-acyl-carrierprotein- -> CO2 + 3-oxooctanoyl-acp + ACP  (cytosol)
   Genes: 1144300_._3_._peg_._424 and 1144300_._3_._peg_._428

9. Decanoyl-[acyl-carrier protein]:malonyl-[acyl-carrier-protein] C-acyltransferase (decarboxylating), EC 2.3.1.179, 2.3.1.180, 2.3.1.41
   Decanoyl-ACP + Malonyl-acyl-carrierprotein- -> CO2 + 3-oxododecanoyl-acp + ACP  (cytosol)
   Genes: 1144300_._3_._peg_._424 and 1144300_._3_._peg_._428

10. Tetradecanoyl-[acyl-carrier protein]:malonyl-[acyl-carrier-protein] C-acyltransferase (decarboxylating), EC 2.3.1.179, 2.3.1.180, 2.3.1.41
   Myristoyl-ACP + Malonyl-acyl-carrierprotein- -> CO2 + 3-oxohexadecanoyl-acp + ACP  (cytosol)
   Genes: 1144300_._3_._peg_._424 and 1144300_._3_._peg_._428

11. Octanoyl-[acyl-carrier protein]:malonyl-[acyl-carrier-protein] C-acyltransferase (decarboxylating), EC 2.3.1.179, 2.3.1.180, 2.3.1.41
   Octanoyl-ACP + Malonyl-acyl-carrierprotein- -> CO2 + 3-oxodecanoyl-acp + ACP  (cytosol)
   Genes: 1144300_._3_._peg_._424 and 1144300_._3_._peg_._428

12. Decanoyl-[acyl-carrier protein]:malonyl-CoA C-acyltransferase(decarboxylating, oxoacyl- and enoyl-reducing), EC 1.3.1.9, 2.3.1.86
   NADH + 2 H+ + (2E)-Decenoyl-[acp] -> NAD + Decanoyl-ACP  (cytosol)
   Genes: 1144300_._3_._peg_._418

13. Butyryl-[acyl-carrier protein]:malonyl-CoA C-acyltransferase(decarboxylating, oxoacyl- and enoyl-reducing), EC 1.3.1.9, 2.3.1.86
   NADH + 2 H+ + But-2-enoyl-[acyl-carrier protein] -> NAD + Butyryl-ACP  (cytosol)
   Genes: 1144300_._3_._peg_._418

14. rxn07579, EC 1.3.1.-, 1.3.1.9
   NADH + H+ + (2E)-Octadecenoyl-[acp] <-> NAD + Stearoyl-[acyl-carrier protein]  (cytosol)
   Genes: 1144300_._3_._peg_._418

15. Octanoyl-[acyl-carrier protein]:malonyl-CoA C-acyltransferase(decarboxylating, oxoacyl- and enoyl-reducing), EC 1.3.1.9, 2.3.1.86
   NADH + H+ + (2E)-Octenoyl-[acp] -> NAD + Octanoyl-ACP  (cytosol)
   Genes: 1144300_._3_._peg_._418

16. Palmitate:CoA ligase (AMP-forming), EC 6.2.1.3
   ATP + CoA + Palmitate -> PPi + AMP + H+ + Palmitoyl-CoA  (cytosol)
   Genes: 1144300_._3_._peg_._207

17. Hexadecanoyl-[acyl-carrier protein]:malonyl-CoA C-acyltransferase(decarboxylating, oxoacyl- and enoyl-reducing), EC 1.3.1.9, 2.3.1.86
   NADH + H+ + (2E)-Hexadecenoyl-[acp] -> NAD + hexadecanoyl-acp  (cytosol)
   Genes: 1144300_._3_._peg_._418

18. Tetradecanoyl-[acyl-carrier protein]:malonyl-CoA C-acyltransferase(decarboxylating, oxoacyl- and enoyl-reducing), EC 1.3.1.9, 2.3.1.86
   NADH + 2 H+ + (2E)-Tetradecenoyl-[acp] -> NAD + Myristoyl-ACP  (cytosol)
   Genes: 1144300_._3_._peg_._418

19. Hexanoyl-[acyl-carrier protein]:malonyl-CoA C-acyltransferase(decarboxylating, oxoacyl- and enoyl-reducing), EC 1.3.1.9, 2.3.1.86
   NADH + H+ + (2E)-Hexenoyl-[acp] -> NAD + Hexanoyl-ACP  (cytosol)
   Genes: 1144300_._3_._peg_._418

Subsystem: Fatty acid biosynthesis